# 2-Oxocarboxylic acid metabolism - Enterobacter dykesii
KEGG pathway edy01210
Organism: Enterobacter dykesii (Prokaryotes > Bacteria > Enterobacteria > Enterobacter)
Projected from a reference pathway through KEGG orthologs, so not all of it need apply to this organism.
Class: Pathway map

[Valine/isoleucine biosynthesis, pyruvate => valine / 2-oxobutanoate => isoleucine (module M00019, complete in this genome)]
1) Pyruvate => (S)-2-Acetolactate. (S)-2-Acetolactate + CO2 <=> 2 Pyruvate (R00226, EC 2.2.1.6). Catalysed by acetolactate synthase I/II/III large subunit: ilvB (F0320_00135), ilvI (F0320_03235), alsS (F0320_05250), ilvG (F0320_20960); acetolactate synthase I/III small subunit: ilvN (F0320_00140), ilvN (F0320_03240); acetolactate synthase II small subunit: ilvM (F0320_20955).
2) (S)-2-Acetolactate <=> 3-Hydroxy-3-methyl-2-oxobutanoic acid (R05071, EC 1.1.1.86). Catalysed by ketol-acid reductoisomerase: ilvC (F0320_20930).
3) 3-Hydroxy-3-methyl-2-oxobutanoic acid => (R)-2,3-Dihydroxy-3-methylbutanoate. (R)-2,3-Dihydroxy-3-methylbutanoate + NADP+ <=> 3-Hydroxy-3-methyl-2-oxobutanoic acid + NADPH + H+ (R04440, EC 1.1.1.86). Catalysed by ketol-acid reductoisomerase: ilvC.
  Alternative to steps 2-3: (S)-2-Acetolactate => (R)-2,3-Dihydroxy-3-methylbutanoate. (R)-2,3-Dihydroxy-3-methylbutanoate + NADP+ <=> (S)-2-Acetolactate + NADPH + H+ (R04439, EC 1.1.1.86). Catalysed by ketol-acid reductoisomerase: ilvC.
4) (R)-2,3-Dihydroxy-3-methylbutanoate => 3-Methyl-2-oxobutanoic acid. (R)-2,3-Dihydroxy-3-methylbutanoate <=> 3-Methyl-2-oxobutanoic acid + H2O (R04441, EC 4.2.1.9). Catalysed by dihydroxy-acid dehydratase: ilvD (F0320_20945).
5) 3-Methyl-2-oxobutanoic acid <=> L-Valine. L-Valine + 2-Oxoglutarate <=> 3-Methyl-2-oxobutanoic acid + L-Glutamate (R01214, EC 2.6.1.42). Catalysed by branched-chain amino acid aminotransferase: ilvE (F0320_20950).
6) New starting compound: 2-Oxobutanoate => (S)-2-Aceto-2-hydroxybutanoate. Pyruvate + 2-Oxobutanoate <=> (S)-2-Aceto-2-hydroxybutanoate + CO2 (R08648, EC 2.2.1.6). Catalysed by acetolactate synthase I/II/III large subunit: ilvB, ilvI, alsS, ilvG; acetolactate synthase I/III small subunit: ilvN; acetolactate synthase II small subunit: ilvM.
7) (S)-2-Aceto-2-hydroxybutanoate <=> (R)-3-Hydroxy-3-methyl-2-oxopentanoate (R05069, EC 1.1.1.86). Catalysed by ketol-acid reductoisomerase: ilvC.
8) (R)-3-Hydroxy-3-methyl-2-oxopentanoate => (R)-2,3-Dihydroxy-3-methylpentanoate. (R)-2,3-Dihydroxy-3-methylpentanoate + NADP+ <=> (R)-3-Hydroxy-3-methyl-2-oxopentanoate + NADPH + H+ (R05068, EC 1.1.1.86). Catalysed by ketol-acid reductoisomerase: ilvC.
9) (R)-2,3-Dihydroxy-3-methylpentanoate => (S)-3-Methyl-2-oxopentanoic acid. (R)-2,3-Dihydroxy-3-methylpentanoate <=> (S)-3-Methyl-2-oxopentanoic acid + H2O (R05070, EC 4.2.1.9). Catalysed by dihydroxy-acid dehydratase: ilvD.
10) (S)-3-Methyl-2-oxopentanoic acid <=> L-Isoleucine. L-Isoleucine + 2-Oxoglutarate <=> (S)-3-Methyl-2-oxopentanoic acid + L-Glutamate (R02199, EC 2.6.1.42). Catalysed by branched-chain amino acid aminotransferase: ilvE.

[Citrate cycle, first carbon oxidation, oxaloacetate => 2-oxoglutarate (module M00010, complete in this genome)]
1) Oxaloacetate + Acetyl-CoA => Citrate. Citrate + CoA <=> Acetyl-CoA + H2O + Oxaloacetate (R00351, EC 2.3.3.1). Catalysed by citrate synthase: F0320_05875.
2) Citrate => Isocitrate. Citrate <=> cis-Aconitate + H2O (R01325, EC 4.2.1.3). Catalysed by aconitate hydratase 2 / 2-methylisocitrate dehydratase: acnB (F0320_03445), acnB (F0320_11275); aconitate hydratase A / 2-methylisocitrate dehydratase: acnA (F0320_11930). Then: Isocitrate <=> cis-Aconitate + H2O (R01900, EC 4.2.1.3). Catalysed by aconitate hydratase 2 / 2-methylisocitrate dehydratase: acnB; aconitate hydratase A / 2-methylisocitrate dehydratase: acnA. Alternatively: Citrate <=> Isocitrate (R01324, EC 4.2.1.3). Catalysed by aconitate hydratase 2 / 2-methylisocitrate dehydratase: acnB; aconitate hydratase A / 2-methylisocitrate dehydratase: acnA.
3) Isocitrate => 2-Oxoglutarate. Isocitrate + NADP+ <=> Oxalosuccinate + NADPH + H+ (R01899, EC 1.1.1.42). Catalysed by isocitrate dehydrogenase: icd (F0320_08135). Then: Oxalosuccinate <=> 2-Oxoglutarate + CO2 (R00268, EC 1.1.1.42). Catalysed by isocitrate dehydrogenase: icd. Alternatively: Isocitrate + NADP+ <=> 2-Oxoglutarate + CO2 + NADPH + H+ (R00267, EC 1.1.1.42). Catalysed by isocitrate dehydrogenase: icd.

[Ornithine biosynthesis, glutamate => ornithine (module M00028, complete in this genome)]
1) L-Glutamate => N-Acetyl-L-glutamate. Acetyl-CoA + L-Glutamate <=> CoA + N-Acetyl-L-glutamate (R00259, EC 2.3.1.1). Catalysed by amino-acid N-acetyltransferase: argA (F0320_17440).
2) N-Acetyl-L-glutamate => N-Acetyl-L-glutamate 5-phosphate. ATP + N-Acetyl-L-glutamate <=> ADP + N-Acetyl-L-glutamate 5-phosphate (R02649, EC 2.7.2.8). Catalysed by acetylglutamate kinase: argB (F0320_21130).
3) N-Acetyl-L-glutamate 5-phosphate => N-Acetyl-L-glutamate 5-semialdehyde. N-Acetyl-L-glutamate 5-semialdehyde + Orthophosphate + NADP+ <=> N-Acetyl-L-glutamate 5-phosphate + NADPH + H+ (R03443, EC 1.2.1.38). Catalysed by N-acetyl-gamma-glutamyl-phosphate reductase: argC (F0320_21125).
4) N-Acetyl-L-glutamate 5-semialdehyde => N-Acetylornithine. N-Acetylornithine + 2-Oxoglutarate <=> N-Acetyl-L-glutamate 5-semialdehyde + L-Glutamate (R02283, EC 2.6.1.11). Catalysed by acetylornithine/N-succinyldiaminopimelate aminotransferase: F0320_19890.
5) N-Acetylornithine => L-Ornithine. N-Acetylornithine + H2O <=> Acetate + L-Ornithine (R00669, EC 3.5.1.16). Catalysed by acetylornithine deacetylase: argE (F0320_21120).

[Leucine biosynthesis, 2-oxoisovalerate => 2-oxoisocaproate (module M00432, complete in this genome)]
1) 3-Methyl-2-oxobutanoic acid + Acetyl-CoA => alpha-Isopropylmalate. alpha-Isopropylmalate + CoA <=> Acetyl-CoA + 3-Methyl-2-oxobutanoic acid + H2O (R01213, EC 2.3.3.13). Catalysed by 2-isopropylmalate synthase: leuA (F0320_03225), leuA (F0320_16830).
2) alpha-Isopropylmalate => (2R,3S)-3-Isopropylmalate. alpha-Isopropylmalate <=> 2-Isopropylmaleate + H2O (R03968, EC 4.2.1.33). Catalysed by 3-isopropylmalate/(R)-2-methylmalate dehydratase large subunit: leuC (F0320_03215); 3-isopropylmalate/(R)-2-methylmalate dehydratase small subunit: leuD (F0320_03210). Then: (2R,3S)-3-Isopropylmalate <=> 2-Isopropylmaleate + H2O (R04001, EC 4.2.1.33). Catalysed by 3-isopropylmalate/(R)-2-methylmalate dehydratase large subunit: leuC; 3-isopropylmalate/(R)-2-methylmalate dehydratase small subunit: leuD.
3) (2R,3S)-3-Isopropylmalate => 4-Methyl-2-oxopentanoate. (2R,3S)-3-Isopropylmalate + NAD+ <=> (2S)-2-Isopropyl-3-oxosuccinate + NADH + H+ (R04426, EC 1.1.1.85). Catalysed by 3-isopropylmalate dehydrogenase: leuB (F0320_03220). Then: 4-Methyl-2-oxopentanoate + CO2 <=> (2S)-2-Isopropyl-3-oxosuccinate (R01652). Non-enzymatic.

[Pyruvate oxidation, pyruvate => acetyl-CoA (module M00307, complete in this genome)]
1) Pyruvate + Thiamin diphosphate => 2-(alpha-Hydroxyethyl)thiamine diphosphate. Pyruvate + Thiamin diphosphate <=> 2-(alpha-Hydroxyethyl)thiamine diphosphate + CO2 (R00014, EC 1.2.4.1, 2.2.1.6). Catalysed by pyruvate dehydrogenase E1 component: aceE (F0320_03420); acetolactate synthase I/II/III large subunit: ilvB, ilvI, alsS, ilvG; acetolactate synthase I/III small subunit: ilvN; acetolactate synthase II small subunit: ilvM.
2) 2-(alpha-Hydroxyethyl)thiamine diphosphate + Enzyme N6-(lipoyl)lysine <=> [Dihydrolipoyllysine-residue acetyltransferase] S-acetyldihydrolipoyllysine + Thiamin diphosphate (R03270, EC 1.2.4.1). Catalysed by pyruvate dehydrogenase E1 component: aceE.
3) [Dihydrolipoyllysine-residue acetyltransferase] S-acetyldihydrolipoyllysine => Acetyl-CoA + Enzyme N6-(dihydrolipoyl)lysine. Acetyl-CoA + Enzyme N6-(dihydrolipoyl)lysine <=> CoA + [Dihydrolipoyllysine-residue acetyltransferase] S-acetyldihydrolipoyllysine (R02569, EC 2.3.1.12). Catalysed by pyruvate dehydrogenase E2 component (dihydrolipoyllysine-residue acetyltransferase): aceF (F0320_03425).
  Alternative to steps 1-3: Pyruvate => Acetyl-CoA. Pyruvate + CoA + NAD+ <=> Acetyl-CoA + CO2 + NADH + H+ (R00209, EC 1.2.1.104). Catalysed by pyruvate dehydrogenase E1 component: aceE; dihydrolipoyl dehydrogenase: lpdA (F0320_03430); pyruvate dehydrogenase E2 component (dihydrolipoyllysine-residue acetyltransferase): aceF. Alternatively: 2 Reduced ferredoxin + Acetyl-CoA + CO2 + 2 H+ <=> 2 Oxidized ferredoxin + Pyruvate + CoA (R01196, EC 1.2.7.1). Catalysed by pyruvate-ferredoxin/flavodoxin oxidoreductase: nifJ (F0320_11580). Alternatively: Pyruvate + CoA + Oxidized flavodoxin <=> Acetyl-CoA + CO2 + Reduced flavodoxin (R10866, EC 1.2.8.1). Catalysed by pyruvate-ferredoxin/flavodoxin oxidoreductase: nifJ.
4) Enzyme N6-(dihydrolipoyl)lysine => Enzyme N6-(lipoyl)lysine. Enzyme N6-(dihydrolipoyl)lysine + NAD+ <=> Enzyme N6-(lipoyl)lysine + NADH + H+ (R07618, EC 1.8.1.4). Catalysed by dihydrolipoyl dehydrogenase: lpdA.

[Ectoine biosynthesis, aspartate => ectoine (module M00033, partly present)]
1) L-Aspartate => 4-Phospho-L-aspartate. ATP + L-Aspartate <=> ADP + 4-Phospho-L-aspartate (R00480, EC 2.7.2.4). Catalysed by aspartate kinase: lysC (F0320_01125).
2) 4-Phospho-L-aspartate => L-Aspartate 4-semialdehyde. L-Aspartate 4-semialdehyde + Orthophosphate + NADP+ <=> 4-Phospho-L-aspartate + NADPH + H+ (R02291, EC 1.2.1.11). Catalysed by aspartate-semialdehyde dehydrogenase: asd (F0320_20155).
3) L-Aspartate 4-semialdehyde => L-2,4-Diaminobutanoate. L-Glutamate + L-Aspartate 4-semialdehyde <=> 2-Oxoglutarate + L-2,4-Diaminobutanoate (R06977, EC 2.6.1.76). Catalysed by diaminobutyrate-2-oxoglutarate transaminase: F0320_14430.
4) L-2,4-Diaminobutanoate => N(gamma)-Acetyldiaminobutyrate. Reaction R06978. No gene is listed for this step.
5) N(gamma)-Acetyldiaminobutyrate => Ectoine. Reaction R06979. No gene is listed for this step.

[Isoleucine biosynthesis, pyruvate => 2-oxobutanoate (module M00535, partly present)]
1) Pyruvate => (R)-2-Methylmalate. Reaction R07399. No gene is listed for this step.
2) (R)-2-Methylmalate => 2-Methylmaleate. (R)-2-Methylmalate <=> 2-Methylmaleate + H2O (R03896, EC 4.2.1.35). Catalysed by 3-isopropylmalate/(R)-2-methylmalate dehydratase large subunit: leuC; 3-isopropylmalate/(R)-2-methylmalate dehydratase small subunit: leuD.
3) 2-Methylmaleate => D-erythro-3-Methylmalate. 2-Methylmaleate + H2O <=> D-erythro-3-Methylmalate (R03898, EC 4.2.1.35). Catalysed by 3-isopropylmalate/(R)-2-methylmalate dehydratase large subunit: leuC; 3-isopropylmalate/(R)-2-methylmalate dehydratase small subunit: leuD.
4) D-erythro-3-Methylmalate => 2-Oxobutanoate. 2-Oxobutanoate + CO2 + NADH + H+ <=> D-erythro-3-Methylmalate + NAD+ (R00994, EC 1.1.1.85). Catalysed by 3-isopropylmalate dehydrogenase: leuB.

[Further reactions]
  2-Oxoglutarate <=> L-Glutamate. L-Alanine + 2-Oxoglutarate <=> Pyruvate + L-Glutamate (R00258, EC 2.6.1.2). Catalysed by alanine-synthesizing transaminase: alaA (F0320_15040).
  Links 2-Oxoglutarate + L-Phenylalanine and L-Glutamate + Phenylpyruvate. L-Phenylalanine + 2-Oxoglutarate <=> Phenylpyruvate + L-Glutamate (R00694, EC 2.6.1.1). Catalysed by aspartate aminotransferase: aspC (F0320_07080).
  Links 2-Oxoglutarate + L-Tyrosine and L-Glutamate + 3-(4-Hydroxyphenyl)pyruvate. L-Tyrosine + 2-Oxoglutarate <=> 3-(4-Hydroxyphenyl)pyruvate + L-Glutamate (R00734, EC 2.6.1.1). Catalysed by aspartate aminotransferase: aspC.
  2-Oxoglutarate => Succinyl-CoA. 2-Oxoglutarate + CoA + NAD+ <=> Succinyl-CoA + CO2 + NADH + H+ (R08549, EC 1.2.1.105). Catalysed by 2-oxoglutarate dehydrogenase E1 component: sucA (F0320_05900); dihydrolipoyl dehydrogenase: lpdA; 2-oxoglutarate dehydrogenase E2 component (dihydrolipoamide succinyltransferase): odhB (F0320_05905).
  2-Oxoadipate => Glutaryl-CoA. 2-Oxoadipate + CoA + NAD+ <=> Glutaryl-CoA + CO2 + NADH + H+ (R01933, EC 1.2.1.-). Catalysed by dihydrolipoyl dehydrogenase: lpdA; 2-oxoglutarate dehydrogenase E2 component (dihydrolipoamide succinyltransferase): odhB.
  2-Oxoadipate <=> L-2-Aminoadipate. L-2-Aminoadipate + 2-Oxoglutarate <=> 2-Oxoadipate + L-Glutamate (R01939, EC 2.6.1.39). Catalysed by 2-aminoadipate transaminase: F0320_16680.
  (S)-2-Acetolactate => (R)-Acetoin. (S)-2-Acetolactate <=> (R)-Acetoin + CO2 (R02948, EC 4.1.1.5). Catalysed by acetolactate decarboxylase: budA (F0320_05245).
  3-Methyl-2-oxobutanoic acid => 2-Methylpropanoyl-CoA. 3-Methyl-2-oxobutanoic acid + CoA + NAD+ <=> 2-Methylpropanoyl-CoA + CO2 + NADH + H+ (R01210, EC 1.2.1.25). Catalysed by dihydrolipoyl dehydrogenase: lpdA.
  2-Oxobutanoate <=> (S)-2-Aminobutanoate. (S)-2-Aminobutanoate + 2-Oxoglutarate <=> 2-Oxobutanoate + L-Glutamate (R10991, EC 2.6.1.42). Catalysed by branched-chain amino acid aminotransferase: ilvE.
  (S)-3-Methyl-2-oxopentanoic acid => (S)-2-Methylbutanoyl-CoA. (S)-3-Methyl-2-oxopentanoic acid + CoA + NAD+ <=> (S)-2-Methylbutanoyl-CoA + CO2 + NADH + H+ (R03171, EC 1.2.1.25). Catalysed by dihydrolipoyl dehydrogenase: lpdA.
  Oxaloacetate <=> L-Aspartate. L-Aspartate + 2-Oxoglutarate <=> Oxaloacetate + L-Glutamate (R00355, EC 2.6.1.1). Catalysed by aspartate aminotransferase: aspC.
  alpha-Isopropylmalate => (2R,3S)-3-Isopropylmalate. (2R,3S)-3-Isopropylmalate <=> alpha-Isopropylmalate (R10170, EC 4.2.1.33). Catalysed by 3-isopropylmalate/(R)-2-methylmalate dehydratase large subunit: leuC; 3-isopropylmalate/(R)-2-methylmalate dehydratase small subunit: leuD.
  (2R,3S)-3-Isopropylmalate => 4-Methyl-2-oxopentanoate. (2R,3S)-3-Isopropylmalate + NAD+ <=> 4-Methyl-2-oxopentanoate + CO2 + NADH + H+ (R10052, EC 1.1.1.85). Catalysed by 3-isopropylmalate dehydrogenase: leuB.
  4-Methyl-2-oxopentanoate <=> L-Leucine. L-Leucine + 2-Oxoglutarate <=> 4-Methyl-2-oxopentanoate + L-Glutamate (R01090, EC 2.6.1.42). Catalysed by branched-chain amino acid aminotransferase: ilvE.
  4-Methyl-2-oxopentanoate => 3-Methylbutanoyl-CoA. 4-Methyl-2-oxopentanoate + CoA + NAD+ <=> 3-Methylbutanoyl-CoA + CO2 + NADH + H+ (R01651, EC 1.2.1.25). Catalysed by dihydrolipoyl dehydrogenase: lpdA.
  L-Alanine <=> Pyruvate. L-Alanine + Glyoxylate <=> Pyruvate + Glycine (R00369, EC 2.6.1.-). Catalysed by 2-aminoadipate transaminase: F0320_16680.
  2-(2'-Methylthio)ethylmalic acid <=> 3-(2'-Methylthio)ethylmalic acid (R08620, EC 4.2.1.170). Catalysed by 3-isopropylmalate/(R)-2-methylmalate dehydratase large subunit: leuC.
  Links 2-Oxo-5-methylthiopentanoic acid and Homomethionine. 2-Oxo-5-methylthiopentanoic acid + L-Amino acid <=> Homomethionine + 2-Oxo acid (R08622, EC 2.6.1.-). Catalysed by branched-chain amino acid aminotransferase: ilvE.
  2-(3'-Methylthio)propylmalic acid <=> 3-(3'-Methylthio)propylmalic acid (R08624, EC 4.2.1.170). Catalysed by 3-isopropylmalate/(R)-2-methylmalate dehydratase large subunit: leuC.
  Links 2-Oxo-6-methylthiohexanoic acid and Dihomomethionine. 2-Oxo-6-methylthiohexanoic acid + L-Amino acid <=> Dihomomethionine + 2-Oxo acid (R08626, EC 2.6.1.-). Catalysed by branched-chain amino acid aminotransferase: ilvE.
  2-(4'-Methylthio)butylmalic acid <=> 3-(4'-Methylthio)butylmalic acid (R08628, EC 4.2.1.170). Catalysed by 3-isopropylmalate/(R)-2-methylmalate dehydratase large subunit: leuC.
  2-(5'-Methylthio)pentylmalic acid <=> 3-(5'-Methylthio)pentylmalic acid (R08634, EC 4.2.1.170). Catalysed by 3-isopropylmalate/(R)-2-methylmalate dehydratase large subunit: leuC.
  2-(6'-Methylthio)hexylmalic acid <=> 3-(6'-Methylthio)hexylmalic acid (R08641, EC 4.2.1.170). Catalysed by 3-isopropylmalate/(R)-2-methylmalate dehydratase large subunit: leuC.
  2-(7'-Methylthio)heptylmalic acid <=> 3-(7'-Methylthio)heptylmalic acid (R08645, EC 4.2.1.170). Catalysed by 3-isopropylmalate/(R)-2-methylmalate dehydratase large subunit: leuC.

[Modules complete in this genome]
  Valine/isoleucine biosynthesis, pyruvate => valine / 2-oxobutanoate => isoleucine (M00019)
  Ornithine biosynthesis, glutamate => ornithine (M00028)
  Citrate cycle, first carbon oxidation, oxaloacetate => 2-oxoglutarate (M00010)
  Citrate cycle, second carbon oxidation, 2-oxoglutarate => oxaloacetate (M00011)
  Leucine biosynthesis, 2-oxoisovalerate => 2-oxoisocaproate (M00432)
  Pyruvate oxidation, pyruvate => acetyl-CoA (M00307)
